One subsystem of 1689.18 (emmamglass/PATHGENN), a genome-scale metabolic model of Bifidobacterium dentium: 4 reactions and 1 gene.
The model file names no subsystems; reactions are grouped by the subsystem or pathway that their identifiers have in BiGG, VMH, KEGG or MetaCyc, so a group may be only a fragment of its pathway.
Gene identifiers with a prefix, such as bde:BDP_1106, appear to be sequence matches in KEGG and can belong to other species.

1. Glycochenodeoxycholate amidohydrolase, EC 3.5.1.24
   Glycochenodeoxycholate + H2O <-> Chenodiol + Glycine  (cytosol)
   Genes: bde:BDP_1106

2. Glycocholate amidohydrolase, EC 3.5.1.24
   Glycocholate + H2O <-> Cholate + Glycine  (cytosol)
   Genes: bde:BDP_1106

3. Taurocholate amidohydrolase, EC 3.5.1.24
   Taurocholate + H2O <-> Taurine + Cholate  (cytosol)
   Genes: bde:BDP_1106

4. chenodeoxycholoyltaurine amidohydrolase, EC 3.5.1.24, 3.5.1.74
   Taurochenodeoxycholate + H2O <-> Taurine + Chenodiol  (cytosol)
   Genes: bde:BDP_1106

Subsystem: Primary bile acid biosynthesis